2-Oxocarboxylic acid metabolism - Hymenobacter taeanensis
KEGG pathway hts01210
Organism: Hymenobacter taeanensis (Prokaryotes > Bacteria > Bacteroidota > Hymenobacter)
Genes are placed on KEGG's reference pathway by orthology. The organism may not use every step.
Class: Pathway map

[Valine/isoleucine biosynthesis, pyruvate => valine / 2-oxobutanoate => isoleucine (module M00019, complete in this genome)]
(1) Pyruvate => (S)-2-Acetolactate. (S)-2-Acetolactate + CO2 <=> 2 Pyruvate (R00226, EC 2.2.1.6). Catalysed by acetolactate synthase I/II/III large subunit: ilvB (HMJ29_00605); acetolactate synthase I/III small subunit: ilvN (HMJ29_00610).
(2) (S)-2-Acetolactate <=> 3-Hydroxy-3-methyl-2-oxobutanoic acid (R05071, EC 1.1.1.86). Catalysed by ketol-acid reductoisomerase: ilvC (HMJ29_00615).
(3) 3-Hydroxy-3-methyl-2-oxobutanoic acid => (R)-2,3-Dihydroxy-3-methylbutanoate. (R)-2,3-Dihydroxy-3-methylbutanoate + NADP+ <=> 3-Hydroxy-3-methyl-2-oxobutanoic acid + NADPH + H+ (R04440, EC 1.1.1.86). Catalysed by ketol-acid reductoisomerase: ilvC.
- Alternative to steps 2-3: (S)-2-Acetolactate => (R)-2,3-Dihydroxy-3-methylbutanoate. (R)-2,3-Dihydroxy-3-methylbutanoate + NADP+ <=> (S)-2-Acetolactate + NADPH + H+ (R04439, EC 1.1.1.86). Catalysed by ketol-acid reductoisomerase: ilvC.
(4) (R)-2,3-Dihydroxy-3-methylbutanoate => 3-Methyl-2-oxobutanoic acid. (R)-2,3-Dihydroxy-3-methylbutanoate <=> 3-Methyl-2-oxobutanoic acid + H2O (R04441, EC 4.2.1.9). Catalysed by dihydroxy-acid dehydratase: ilvD (HMJ29_00600).
(5) 3-Methyl-2-oxobutanoic acid <=> L-Valine. L-Valine + 2-Oxoglutarate <=> 3-Methyl-2-oxobutanoic acid + L-Glutamate (R01214, EC 2.6.1.42). Catalysed by branched-chain amino acid aminotransferase: HMJ29_00595, HMJ29_02135, HMJ29_17960.
(6) New starting compound: 2-Oxobutanoate => (S)-2-Aceto-2-hydroxybutanoate. Pyruvate + 2-Oxobutanoate <=> (S)-2-Aceto-2-hydroxybutanoate + CO2 (R08648, EC 2.2.1.6). Catalysed by acetolactate synthase I/II/III large subunit: ilvB; acetolactate synthase I/III small subunit: ilvN.
(7) (S)-2-Aceto-2-hydroxybutanoate <=> (R)-3-Hydroxy-3-methyl-2-oxopentanoate (R05069, EC 1.1.1.86). Catalysed by ketol-acid reductoisomerase: ilvC.
(8) (R)-3-Hydroxy-3-methyl-2-oxopentanoate => (R)-2,3-Dihydroxy-3-methylpentanoate. (R)-2,3-Dihydroxy-3-methylpentanoate + NADP+ <=> (R)-3-Hydroxy-3-methyl-2-oxopentanoate + NADPH + H+ (R05068, EC 1.1.1.86). Catalysed by ketol-acid reductoisomerase: ilvC.
(9) (R)-2,3-Dihydroxy-3-methylpentanoate => (S)-3-Methyl-2-oxopentanoic acid. (R)-2,3-Dihydroxy-3-methylpentanoate <=> (S)-3-Methyl-2-oxopentanoic acid + H2O (R05070, EC 4.2.1.9). Catalysed by dihydroxy-acid dehydratase: ilvD.
(10) (S)-3-Methyl-2-oxopentanoic acid <=> L-Isoleucine. L-Isoleucine + 2-Oxoglutarate <=> (S)-3-Methyl-2-oxopentanoic acid + L-Glutamate (R02199, EC 2.6.1.42). Catalysed by branched-chain amino acid aminotransferase: HMJ29_00595, HMJ29_02135, HMJ29_17960.

[Citrate cycle, first carbon oxidation, oxaloacetate => 2-oxoglutarate (module M00010, complete in this genome)]
(1) Oxaloacetate + Acetyl-CoA => Citrate. Citrate + CoA <=> Acetyl-CoA + H2O + Oxaloacetate (R00351, EC 2.3.3.1). Catalysed by citrate synthase: HMJ29_17145.
(2) Citrate => Isocitrate. Citrate <=> cis-Aconitate + H2O (R01325, EC 4.2.1.3). Catalysed by aconitate hydratase A / 2-methylisocitrate dehydratase: HMJ29_13500. Then: Isocitrate <=> cis-Aconitate + H2O (R01900, EC 4.2.1.3). Catalysed by aconitate hydratase A / 2-methylisocitrate dehydratase: HMJ29_13500. Alternatively: Citrate <=> Isocitrate (R01324, EC 4.2.1.3). Catalysed by aconitate hydratase A / 2-methylisocitrate dehydratase: HMJ29_13500.
(3) Isocitrate => 2-Oxoglutarate. Isocitrate + NADP+ <=> Oxalosuccinate + NADPH + H+ (R01899, EC 1.1.1.42). Catalysed by isocitrate dehydrogenase: icd (HMJ29_10645). Then: Oxalosuccinate <=> 2-Oxoglutarate + CO2 (R00268, EC 1.1.1.42). Catalysed by isocitrate dehydrogenase: icd. Alternatively: Isocitrate + NADP+ <=> 2-Oxoglutarate + CO2 + NADPH + H+ (R00267, EC 1.1.1.42). Catalysed by isocitrate dehydrogenase: icd. Alternatively: Isocitrate + NAD+ <=> 2-Oxoglutarate + CO2 + NADH + H+ (R00709, EC 1.1.1.41). Catalysed by isocitrate dehydrogenase (NAD+): HMJ29_07985.

[Leucine biosynthesis, 2-oxoisovalerate => 2-oxoisocaproate (module M00432, complete in this genome)]
(1) 3-Methyl-2-oxobutanoic acid + Acetyl-CoA => alpha-Isopropylmalate. alpha-Isopropylmalate + CoA <=> Acetyl-CoA + 3-Methyl-2-oxobutanoic acid + H2O (R01213, EC 2.3.3.13). Catalysed by 2-isopropylmalate synthase: HMJ29_00630.
(2) alpha-Isopropylmalate => (2R,3S)-3-Isopropylmalate. alpha-Isopropylmalate <=> 2-Isopropylmaleate + H2O (R03968, EC 4.2.1.33). Catalysed by 3-isopropylmalate/(R)-2-methylmalate dehydratase large subunit: leuC (HMJ29_00635); 3-isopropylmalate/(R)-2-methylmalate dehydratase small subunit: leuD (HMJ29_00640). Then: (2R,3S)-3-Isopropylmalate <=> 2-Isopropylmaleate + H2O (R04001, EC 4.2.1.33). Catalysed by 3-isopropylmalate/(R)-2-methylmalate dehydratase large subunit: leuC; 3-isopropylmalate/(R)-2-methylmalate dehydratase small subunit: leuD.
(3) (2R,3S)-3-Isopropylmalate => 4-Methyl-2-oxopentanoate. (2R,3S)-3-Isopropylmalate + NAD+ <=> (2S)-2-Isopropyl-3-oxosuccinate + NADH + H+ (R04426, EC 1.1.1.85). Catalysed by 3-isopropylmalate dehydrogenase: leuB (HMJ29_00645). Then: 4-Methyl-2-oxopentanoate + CO2 <=> (2S)-2-Isopropyl-3-oxosuccinate (R01652). Non-enzymatic.

[Ornithine biosynthesis, glutamate => ornithine (module M00028, partly present)]
(1) L-Glutamate => N-Acetyl-L-glutamate. Reaction R00259. No gene is listed for this step.
(2) N-Acetyl-L-glutamate => N-Acetyl-L-glutamate 5-phosphate. ATP + N-Acetyl-L-glutamate <=> ADP + N-Acetyl-L-glutamate 5-phosphate (R02649, EC 2.7.2.8). Catalysed by acetylglutamate kinase: argB (HMJ29_06090).
(3) N-Acetyl-L-glutamate 5-phosphate => N-Acetyl-L-glutamate 5-semialdehyde. N-Acetyl-L-glutamate 5-semialdehyde + Orthophosphate + NADP+ <=> N-Acetyl-L-glutamate 5-phosphate + NADPH + H+ (R03443, EC 1.2.1.38). Catalysed by N-acetyl-gamma-glutamyl-phosphate reductase: HMJ29_06105.
(4) N-Acetyl-L-glutamate 5-semialdehyde => N-Acetylornithine. N-Acetylornithine + 2-Oxoglutarate <=> N-Acetyl-L-glutamate 5-semialdehyde + L-Glutamate (R02283, EC 2.6.1.11). Catalysed by acetylornithine/N-succinyldiaminopimelate aminotransferase: HMJ29_06115, HMJ29_13970.
(5) N-Acetylornithine => L-Ornithine. N-Acetylornithine + H2O <=> Acetate + L-Ornithine (R00669, EC 3.5.1.16). Catalysed by acetylornithine deacetylase: HMJ29_06085.

[Isoleucine biosynthesis, pyruvate => 2-oxobutanoate (module M00535, partly present)]
(1) Pyruvate => (R)-2-Methylmalate. Reaction R07399. No gene is listed for this step.
(2) (R)-2-Methylmalate => 2-Methylmaleate. (R)-2-Methylmalate <=> 2-Methylmaleate + H2O (R03896, EC 4.2.1.35). Catalysed by 3-isopropylmalate/(R)-2-methylmalate dehydratase large subunit: leuC; 3-isopropylmalate/(R)-2-methylmalate dehydratase small subunit: leuD.
(3) 2-Methylmaleate => D-erythro-3-Methylmalate. 2-Methylmaleate + H2O <=> D-erythro-3-Methylmalate (R03898, EC 4.2.1.35). Catalysed by 3-isopropylmalate/(R)-2-methylmalate dehydratase large subunit: leuC; 3-isopropylmalate/(R)-2-methylmalate dehydratase small subunit: leuD.
(4) D-erythro-3-Methylmalate => 2-Oxobutanoate. 2-Oxobutanoate + CO2 + NADH + H+ <=> D-erythro-3-Methylmalate + NAD+ (R00994, EC 1.1.1.85). Catalysed by 3-isopropylmalate dehydrogenase: leuB.

[Further reactions]
- L-Aspartate => 4-Phospho-L-aspartate. ATP + L-Aspartate <=> ADP + 4-Phospho-L-aspartate (R00480, EC 2.7.2.4). Catalysed by aspartate kinase: HMJ29_14130.
- 4-Phospho-L-aspartate => L-Aspartate 4-semialdehyde. L-Aspartate 4-semialdehyde + Orthophosphate + NADP+ <=> 4-Phospho-L-aspartate + NADPH + H+ (R02291, EC 1.2.1.11). Catalysed by aspartate-semialdehyde dehydrogenase: HMJ29_04525.
- Links 2-Oxoglutarate + L-Phenylalanine and L-Glutamate + Phenylpyruvate. L-Phenylalanine + 2-Oxoglutarate <=> Phenylpyruvate + L-Glutamate (R00694, EC 2.6.1.1). Catalysed by aspartate aminotransferase: HMJ29_00150, HMJ29_10610, HMJ29_12580, HMJ29_16620.
- Links 2-Oxoglutarate + L-Tyrosine and L-Glutamate + 3-(4-Hydroxyphenyl)pyruvate. L-Tyrosine + 2-Oxoglutarate <=> 3-(4-Hydroxyphenyl)pyruvate + L-Glutamate (R00734, EC 2.6.1.1). Catalysed by aspartate aminotransferase: HMJ29_00150, HMJ29_10610, HMJ29_12580, HMJ29_16620.
- 2-Oxoglutarate => Succinyl-CoA. 2-Oxoglutarate + CoA + NAD+ <=> Succinyl-CoA + CO2 + NADH + H+ (R08549, EC 1.2.1.105). Catalysed by 2-oxoglutarate dehydrogenase E1 component: HMJ29_05540; dihydrolipoyl dehydrogenase: lpdA (HMJ29_05510), lpdA (HMJ29_12690); 2-oxoglutarate dehydrogenase E2 component (dihydrolipoamide succinyltransferase): odhB (HMJ29_05535), HMJ29_16520.
- 2-Oxoadipate => Glutaryl-CoA. 2-Oxoadipate + CoA + NAD+ <=> Glutaryl-CoA + CO2 + NADH + H+ (R01933, EC 1.2.1.-). Catalysed by dihydrolipoyl dehydrogenase: lpdA; 2-oxoglutarate dehydrogenase E2 component (dihydrolipoamide succinyltransferase): odhB, HMJ29_16520.
- Pyruvate => Acetyl-CoA. Pyruvate + CoA + NAD+ <=> Acetyl-CoA + CO2 + NADH + H+ (R00209, EC 1.2.1.104). Catalysed by pyruvate dehydrogenase E1 component subunit alpha: pdhA (HMJ29_07635); pyruvate dehydrogenase E1 component subunit beta: HMJ29_15565; dihydrolipoyl dehydrogenase: lpdA; pyruvate dehydrogenase E2 component (dihydrolipoyllysine-residue acetyltransferase): HMJ29_00500.
- 3-Methyl-2-oxobutanoic acid => 2-Methylpropanoyl-CoA. 3-Methyl-2-oxobutanoic acid + CoA + NAD+ <=> 2-Methylpropanoyl-CoA + CO2 + NADH + H+ (R01210, EC 1.2.1.25). Catalysed by dihydrolipoyl dehydrogenase: lpdA; 2-oxoisovalerate dehydrogenase E1 component: HMJ29_05655, HMJ29_17860.
- 2-Oxobutanoate <=> (S)-2-Aminobutanoate. (S)-2-Aminobutanoate + 2-Oxoglutarate <=> 2-Oxobutanoate + L-Glutamate (R10991, EC 2.6.1.42). Catalysed by branched-chain amino acid aminotransferase: HMJ29_00595, HMJ29_02135, HMJ29_17960.
- (S)-3-Methyl-2-oxopentanoic acid => (S)-2-Methylbutanoyl-CoA. (S)-3-Methyl-2-oxopentanoic acid + CoA + NAD+ <=> (S)-2-Methylbutanoyl-CoA + CO2 + NADH + H+ (R03171, EC 1.2.1.25). Catalysed by dihydrolipoyl dehydrogenase: lpdA; 2-oxoisovalerate dehydrogenase E1 component: HMJ29_05655, HMJ29_17860.
- Oxaloacetate <=> L-Aspartate. L-Aspartate + 2-Oxoglutarate <=> Oxaloacetate + L-Glutamate (R00355, EC 2.6.1.1). Catalysed by aspartate aminotransferase: HMJ29_00150, HMJ29_10610, HMJ29_12580, HMJ29_16620.
- alpha-Isopropylmalate => (2R,3S)-3-Isopropylmalate. (2R,3S)-3-Isopropylmalate <=> alpha-Isopropylmalate (R10170, EC 4.2.1.33). Catalysed by 3-isopropylmalate/(R)-2-methylmalate dehydratase large subunit: leuC; 3-isopropylmalate/(R)-2-methylmalate dehydratase small subunit: leuD.
- (2R,3S)-3-Isopropylmalate => 4-Methyl-2-oxopentanoate. (2R,3S)-3-Isopropylmalate + NAD+ <=> 4-Methyl-2-oxopentanoate + CO2 + NADH + H+ (R10052, EC 1.1.1.85). Catalysed by 3-isopropylmalate dehydrogenase: leuB.
- 4-Methyl-2-oxopentanoate <=> L-Leucine. L-Leucine + 2-Oxoglutarate <=> 4-Methyl-2-oxopentanoate + L-Glutamate (R01090, EC 2.6.1.42). Catalysed by branched-chain amino acid aminotransferase: HMJ29_00595, HMJ29_02135, HMJ29_17960.
- 4-Methyl-2-oxopentanoate => 3-Methylbutanoyl-CoA. 4-Methyl-2-oxopentanoate + CoA + NAD+ <=> 3-Methylbutanoyl-CoA + CO2 + NADH + H+ (R01651, EC 1.2.1.25). Catalysed by dihydrolipoyl dehydrogenase: lpdA; 2-oxoisovalerate dehydrogenase E1 component: HMJ29_05655, HMJ29_17860.
- 2-(2'-Methylthio)ethylmalic acid <=> 3-(2'-Methylthio)ethylmalic acid (R08620, EC 4.2.1.170). Catalysed by 3-isopropylmalate/(R)-2-methylmalate dehydratase large subunit: leuC.
- Links 2-Oxo-5-methylthiopentanoic acid and Homomethionine. 2-Oxo-5-methylthiopentanoic acid + L-Amino acid <=> Homomethionine + 2-Oxo acid (R08622, EC 2.6.1.-). Catalysed by branched-chain amino acid aminotransferase: HMJ29_00595, HMJ29_02135, HMJ29_17960.
- 2-(3'-Methylthio)propylmalic acid <=> 3-(3'-Methylthio)propylmalic acid (R08624, EC 4.2.1.170). Catalysed by 3-isopropylmalate/(R)-2-methylmalate dehydratase large subunit: leuC.
- Links 2-Oxo-6-methylthiohexanoic acid and Dihomomethionine. 2-Oxo-6-methylthiohexanoic acid + L-Amino acid <=> Dihomomethionine + 2-Oxo acid (R08626, EC 2.6.1.-). Catalysed by branched-chain amino acid aminotransferase: HMJ29_00595, HMJ29_02135, HMJ29_17960.
- 2-(4'-Methylthio)butylmalic acid <=> 3-(4'-Methylthio)butylmalic acid (R08628, EC 4.2.1.170). Catalysed by 3-isopropylmalate/(R)-2-methylmalate dehydratase large subunit: leuC.
- 2-(5'-Methylthio)pentylmalic acid <=> 3-(5'-Methylthio)pentylmalic acid (R08634, EC 4.2.1.170). Catalysed by 3-isopropylmalate/(R)-2-methylmalate dehydratase large subunit: leuC.
- 2-(6'-Methylthio)hexylmalic acid <=> 3-(6'-Methylthio)hexylmalic acid (R08641, EC 4.2.1.170). Catalysed by 3-isopropylmalate/(R)-2-methylmalate dehydratase large subunit: leuC.
- 2-(7'-Methylthio)heptylmalic acid <=> 3-(7'-Methylthio)heptylmalic acid (R08645, EC 4.2.1.170). Catalysed by 3-isopropylmalate/(R)-2-methylmalate dehydratase large subunit: leuC.

[Modules complete in this genome]
- Valine/isoleucine biosynthesis, pyruvate => valine / 2-oxobutanoate => isoleucine (M00019)
- Citrate cycle, first carbon oxidation, oxaloacetate => 2-oxoglutarate (M00010)
- Citrate cycle, second carbon oxidation, 2-oxoglutarate => oxaloacetate (M00011)
- Leucine biosynthesis, 2-oxoisovalerate => 2-oxoisocaproate (M00432)
- Pyruvate oxidation, pyruvate => acetyl-CoA (M00307)
